AGORA2 Staphylococcus aureus M0529: Cell wall biosynthesis
Organism: Staphylococcus aureus M0529
74 reactions and 33 genes.

reaction | equation | compartment | EC | gene rule | PMID
CDPGLYCGPT: CDP-glycerol polyglycerophosphate glycerophosphotransferase | N-Acetyl-beta-D-mannosaminyl-1,4-N-acetyl-D- glucosaminyldiphosphoundecaprenol + 45 CDPglycerol ⇌ 45 CMP + 45 proton + Prenol-45n teichoic acid | cytosol | - | U5E_RS10710 and unknown gene | -
ALAPGPL: D-alanine-polyphosphoribitol ligase | 45 D-alanine + 45 ATP + Prenol-45n teichoic acid → 45 AMP + 45 Water + 45 Diphosphate + Prenol-45n teichoic acid-alanine substituted | cytosol | - | U5E_RS12055 and U5E_RS12050 and U5E_RS12065 and U5E_RS12060 | -
TECAAE: Teichoic acid D-alanine substituted export | Peptidoglycan polymer (n-1 subunits) + Prenol-45n teichoic acid-alanine substituted ⇌ glycerol teichoic acid (n=45), linked, D-ala substituted + Undecaprenyl phosphate | cytosol | - | (U5E_RS17215 or U5E_RS10700) and (U5E_RS17210 or U5E_RS10705) | -
ACGAMT: UDP-N-acetylglucosamine:undecaprenylphosphate N-acetylglucosamine -1-phosphate transferase | UDP-N-acetyl-alpha-D-glucosamine(2-) + Undecaprenyl phosphate → UMP + Undecaprenyl diphospho N-acetyl-glucosamine | cytosol | 2.7.8.33 | U5E_RS11245 | -
TECA4S: Minor teichoic acid synthesis (n=30) | Water + 30 UDP-N-acetyl-D-galactosamine(2-) + 30 UDPglucose ⇌ minor teichoic acid (acetylgalactosamine glucose phosphate, n=30) + 30 UDP + 30 UMP | cytosol | - | - | -
TEICH45: teichuronic acid n=45 unlinked GalNAc-GlcA repeated | 45 UDP-N-acetyl-D-galactosamine(2-) + 45 UDP-D-glucuronate ⇌ 45 proton + teichuronic acid (GlcA + GalNac, 45 repeating unit) + 45 UDP + 45 UMP | cytosol | - | unknown genes and U5E_RS08250 and unknown genes | -
PAPPT2: phospho-N-acetylmuramoyl-pentapeptide-transferase (gamma-glutamate) | UDP-N-acetylmuramoyl-L-alanyl-gamma-D-glutamyl-L-lysyl-D-alanyl-D-alanine + Undecaprenyl phosphate → Undecaprenyl-diphospho-N-acetylmuramoyl-L-alanyl-gamma-D-glutamyl-L-lysyl-D-alanyl-D-alanine + UMP | cytosol | 2.7.8.13 | U5E_RS13345 | -
UAGPT2: UDP-N-acetylglucosamine-N-acetylmuramyl-(pentapeptide)pyrophosphoryl-undecaprenol N-acetylglucosamine transferase | Undecaprenyl-diphospho-N-acetylmuramoyl-L-alanyl-gamma-D-glutamyl-L-lysyl-D-alanyl-D-alanine + UDP-N-acetyl-alpha-D-glucosamine(2-) → proton + Undecaprenyl-diphospho-N-acetylmuramoyl-(N-acetylglucosamine)-L-alanyl-gamma-D-glutamyl-L-lysyl-D-alanyl-D-alanine + UDP | cytosol | 2.4.1.227 | U5E_RS14515 | -
GLNSP2: glutamine synthetase (uaaGgla) | ATP + Ammonium + Undecaprenyl-diphospho-N-acetylmuramoyl-(N-acetylglucosamine)-L-alanyl-gamma-D-glutamyl-L-lysyl-D-alanyl-D-alanine → ADP + proton + hydrogenphosphate + Undecaprenyl-diphospho-N-acetylmuramoyl-(N-acetylglucosamine)-L-alanyl-D-isoglutaminyl-L-lysyl-D-alanyl-D-alanine | cytosol | 6.3.1.2 | U5E_RS13975 | -
PAPPT3: phospho-N-acetylmuramoyl-pentapeptide-transferase (meso-2,6-diaminopimelate) | Undecaprenyl phosphate + UDP-N-acetylmuramoyl-L-alanyl-D-glutamyl-meso-2,6-diaminopimeloyl-D-alanyl-D-alanine → Undecaprenyl-diphospho-N-acetylmuramoyl-L-alanyl-D-glutamyl-meso-2,6-diaminopimeloyl-D-alanyl-D-alanine + UMP | cytosol | 2.7.8.13 | U5E_RS13345 | -
UAGPT3: UDP-N-acetylglucosamine-N-acetylmuramyl-(pentapeptide)pyrophosphoryl-undecaprenol N-acetylglucosamine transferase | UDP-N-acetyl-alpha-D-glucosamine(2-) + Undecaprenyl-diphospho-N-acetylmuramoyl-L-alanyl-D-glutamyl-meso-2,6-diaminopimeloyl-D-alanyl-D-alanine → proton + Undecaprenyl-diphospho-N-acetylmuramoyl-(N-acetylglucosamine)-L-ala-D-glu-meso-2,6-diaminopimeloyl-D-ala-D-ala + UDP | cytosol | 2.4.1.227 | U5E_RS14515 | -
GLNSP3: glutamine synthetase (uaagmda) | ATP + Ammonium + Undecaprenyl-diphospho-N-acetylmuramoyl-(N-acetylglucosamine)-L-ala-D-glu-meso-2,6-diaminopimeloyl-D-ala-D-ala → ADP + proton + hydrogenphosphate + Undecaprenyl-diphospho-N-acetylmuramoyl-(N-acetylglucosamine)-L-alanyl-D-glutaminyl-meso-2,6-diaminopimeloyl-D-alanyl-D-alanine | cytosol | 6.3.1.2 | U5E_RS13975 | -
PEPGLY: Peptidoglycan subunit synthesis | Peptidoglycan polymer (n-1 subunits) + proton + Undecaprenyl-diphospho-N-acetylmuramoyl-(N-acetylglucosamine)-L-ala-D-glu-meso-2,6-diaminopimeloyl-D-ala-D-ala → Peptidoglycan polymer (n subunits) + Carbon dioxide + Undecaprenyl diphosphate | cytosol | - | U5E_RS16350 or U5E_RS14665 | -
UDCPDP: undecaprenyl-diphosphatase | Water + Undecaprenyl diphosphate → proton + hydrogenphosphate + Undecaprenyl phosphate | cytosol | 3.6.1.27 | U5E_RS10930 or U5E_RS17760 | -
TECAGE: Teichoic acid glucose substituted export | Peptidoglycan polymer (n-1 subunits) + Prenol-45n teichoic acid-glucose substituted ⇌ glycerol teichoic acid (n=45), linked, glucose substituted + Undecaprenyl phosphate | cytosol | - | (U5E_RS10705 or U5E_RS17210) and (U5E_RS17215 or U5E_RS10700) | -
TECAUE: Teichoic acid unsubstituted export | Peptidoglycan polymer (n-1 subunits) + Prenol-45n teichoic acid ⇌ glycerol teichoic acid (n=45), linked, unsubstituted + Undecaprenyl phosphate | cytosol | - | (U5E_RS10705 or U5E_RS17210) and (U5E_RS17215 or U5E_RS10700) | -
PGPGT: Polyglycerol-phosphate alpha-glucosyltransferase | Prenol-45n teichoic acid + 45 UDPglucose ⇌ 45 proton + Prenol-45n teichoic acid-glucose substituted + 45 UDP | cytosol | - | U5E_RS10345 or U5E_RS18355 or U5E_RS10350 | -
G1PACT: glucosamine-1-phosphate N-acetyltransferase | Acetyl-CoA + D-Glucosamine 1-phosphate → N-Acetyl-D-glucosamine 1-phosphate + Coenzyme A + proton | cytosol | 2.3.1.157 | 1158462.3.1175_5_4.peg | -
GLNSP1: glutamine synthetase (uaaAgld) | ATP + Ammonium + Undecaprenyl-diphospho-N-acetylmuramoyl-(N-acetylglucosamine)-L-alanyl-D-glutamyl-L-lysyl-D-alanyl-D-alanine → ADP + proton + hydrogenphosphate + Undecaprenyl-diphospho-N-acetylmuramoyl-(N-acetylglucosamine)-L-alanyl-D-glutaminyl-L-lysyl-D-alanyl-D-alanine | cytosol | 6.3.1.2 | U5E_RS13975 | -
HDG3PACT: Hexadecanoyl(palmitoyl)-glycerol-3-phosphate O-acyltransferase | Glycerol 3-phosphate + fa6coa,Iso-C16:0 CoA Isohexadecanoyl-CoA ⇌ 1-hexadecanoyl-sn-glycerol 3-phosphate + Coenzyme A | cytosol | - | U5E_RS13575 and U5E_RS14200 | -
IHDUDPMG: isoheptadecanoyl-UDP-glucosyltransferase (monoglucosyl) | 1,2-Diisoheptadecanoyl-sn-glycerol + UDPglucose ⇌ proton + Monoglucosyl-1,2 diisoheptadecanoylglycerol + UDP | cytosol | - | U5E_RS12465 | -
IHDUDPG: isoheptadecanoyl-UDP-glucosyltransferase (diglucosyl) | Monoglucosyl-1,2 diisoheptadecanoylglycerol + UDPglucose ⇌ Diglucosyl-1,2 diisoheptadecanoylglycerol + proton + UDP | cytosol | - | U5E_RS12465 | -
TECA1SI17: isoheptadecanoyl-lipoteichoic acid synthesis (n=24), linked, unsubstituted | 24 CDPglycerol + Diglucosyl-1,2 diisoheptadecanoylglycerol ⇌ 24 CMP + 24 proton + Isoheptadecanoyllipoteichoic acid (n=24), linked, unsubstituted | cytosol | 2.7.8.12 | - | -
TECA2SI17: Isoheptadecanoyl-lipoteichoic acid synthesis n=24 linked glucose substituted | Isoheptadecanoyllipoteichoic acid (n=24), linked, unsubstituted + 24 UDPglucose ⇌ 24 proton + Isoheptadecanoyllipoteichoic acid (n=24), linked, glucose substituted + 24 UDP | cytosol | - | U5E_RS10350 or U5E_RS10345 or U5E_RS18355 | -
TECA3SI17: Isoheptadecanoyl-lipoteichoic acid synthesis n=24 unlinked D-alanine substituted | 24 D-alanine + 24 ATP + Isoheptadecanoyllipoteichoic acid (n=24), linked, unsubstituted → 24 AMP + 24 Water + Isoheptadecanoyllipoteichoic acid (n=24), linked, D-alanine substituted + 24 Diphosphate | cytosol | - | U5E_RS12065 | -
TECA5SI17: isoheptadecanoyl-lipoteichoic acid synthesis (n=24), linked, N-acetylglucosamine substituted | Isoheptadecanoyllipoteichoic acid (n=24), linked, unsubstituted + 24 UDP-N-acetyl-alpha-D-glucosamine(2-) ⇌ 24 proton + Isoheptadecanoyllipoteichoic acid (n=24), linked, N-acetyl-D-glucosamine + 24 UDP | cytosol | 2.7.8.- | U5E_RS11245 | -
IPDUDPMG: isopentadecanoyl-UDP-glucosyltransferase (monoglucosyl) | 1,2-Diisopentadecanoyl-sn-glycerol + UDPglucose ⇌ proton + Monoglucosyl-1,2 diisopentadecanoylglycerol + UDP | cytosol | - | U5E_RS12465 | -
IPDUDPG: isopentadecanoyl-UDP-glucosyltransferase (diglucosyl) | Monoglucosyl-1,2 diisopentadecanoylglycerol + UDPglucose ⇌ Diglucosyl-1,2 diisopentadecanoylglycerol + proton + UDP | cytosol | - | U5E_RS12465 | -
ITDUDPMG: isotetradecanoyl-UDP-glucosyltransferase (monoglucosyl) | 1,2-Diisotetradecanoyl-sn-glycerol + UDPglucose ⇌ proton + Monoglucosyl-1,2 diisotetradecanoylglycerol + UDP | cytosol | - | U5E_RS12465 | -
ITDUDPG: isotetradecanoyl-UDP-glucosyltransferase (diglucosyl) | Monoglucosyl-1,2 diisotetradecanoylglycerol + UDPglucose ⇌ Diglucosyl-1,2 diisotetradecanoylglycerol + proton + UDP | cytosol | - | U5E_RS12465 | -
IXDUDPMG: isohexadecanoyl-UDP-glucosyltransferase (monoglucosyl) | 1,2-Diisohexadecanoyl-sn-glycerol + UDPglucose ⇌ proton + Monoglucosyl-1,2 diisohexadecanoylglycerol + UDP | cytosol | - | U5E_RS12465 | -
IXDUDPG: isohexadecanoyl-UDP-glucosyltransferase (diglucosyl) | Monoglucosyl-1,2 diisohexadecanoylglycerol + UDPglucose ⇌ Diglucosyl-1,2 diisohexadecanoylglycerol + proton + UDP | cytosol | - | U5E_RS12465 | -
MUDPMGT: Myristoyl-UDP-glucosyltransferase monoglucosyl | 1,2-Diacyl-sn-glycerol (ditetradecanoyl, n-C14:0) + UDPglucose ⇌ proton + Monoglucosyl-1,2 dimyristoylglycerol + UDP | cytosol | - | U5E_RS12465 | -
MUDPDGT: Myristoyl-UDP-glucosyltransferase diglucosyl | Monoglucosyl-1,2 dimyristoylglycerol + UDPglucose ⇌ Diglucosyl-1,2 dimyristoylglycerol + proton + UDP | cytosol | - | U5E_RS12465 | -
PGAMT: phosphoglucosamine mutase | D-Glucosamine 1-phosphate ⇌ D-Glucosamine 6-phosphate | cytosol | 5.4.2.10 | 1158462.3.167_3.peg or 1158462.3.496_3.peg | -
PUDPMGT: Palmitoyl-UDP-glucosyltransferase monoglucosyl | 1,2-Diacyl-sn-glycerol (dihexadecanoyl, n-C16:0) + UDPglucose ⇌ proton + Monoglucosyl-1,2 dipalmitoylglycerol + UDP | cytosol | - | U5E_RS12465 | -
PUDPDGT: Palmitoyl-UDP-glucosyltransferase diglucosyl | Monoglucosyl-1,2 dipalmitoylglycerol + UDPglucose ⇌ Diglucosyl-1,2 dipalmitoylglycerol + proton + UDP | cytosol | - | U5E_RS12465 | -
SGAT: Stearoyl-glycerol-3-phosphate O-acyltransferase | Glycerol 3-phosphate + Stearoyl-CoA (n-C18:0CoA) → 1-octadecanoyl-sn-glycerol 3-phosphate + Coenzyme A | cytosol | - | U5E_RS13575 and U5E_RS14200 | -
SUDPMGT: Stearoyl-UDP-glucosyltransferase monoglucosyl | 1,2-Diacyl-sn-glycerol (dioctadecanoyl, n-C18:0) + UDPglucose → proton + Monoglucosyl-1,2 distearoylglycerol + UDP | cytosol | - | U5E_RS12465 | -
SUDPDGT: Stearoyl-UDP-glucosyltransferase diglucosyl | Monoglucosyl-1,2 distearoylglycerol + UDPglucose → Diglucosyl-1,2 distearoylglycerol + proton + UDP | cytosol | - | U5E_RS12465 | -
TECA1S180: stearoyl-lipoteichoic acid synthesis (n=24), linked, unsubstituted | 24 CDPglycerol + Diglucosyl-1,2 distearoylglycerol ⇌ 24 CMP + 24 proton + Stearoyllipoteichoic acid (n=24), linked, unsubstituted | cytosol | 2.7.8.12 | - | -
TECA2S180: Stearoyl-lipoteichoic acsd synthesis n=24 linked glucose substituted | Stearoyllipoteichoic acid (n=24), linked, unsubstituted + 24 UDPglucose ⇌ 24 proton + Stearoyllipoteichoic acid (n=24), linked, glucose substituted + 24 UDP | cytosol | - | U5E_RS18355 or U5E_RS10345 or U5E_RS10350 | -
TECA3S180: Stearoyl-lipoteichoic acid synthesis n=24 unlinked D-alanine substituted | 24 D-alanine + 24 ATP + Stearoyllipoteichoic acid (n=24), linked, unsubstituted → 24 AMP + 24 Water + 24 Diphosphate + Stearoyllipoteichoic acid (n=24), linked, D-alanine substituted | cytosol | - | U5E_RS12065 | -
TECA5S180: stearoyl-lipoteichoic acid synthesis (n=24), linked, N-acetylglucosamine substituted | Stearoyllipoteichoic acid (n=24), linked, unsubstituted + 24 UDP-N-acetyl-alpha-D-glucosamine(2-) ⇌ 24 proton + Stearoyllipoteichoic acid (n=24), linked, N-acetyl-D-glucosamine + 24 UDP | cytosol | 2.7.8.- | U5E_RS11245 | -
TDG3PACT: Tetradecanoyl-CoA(myristoyl)-glycerol-3-phosphate O-acyltransferase | Glycerol 3-phosphate + Tetradecanoyl-CoA (n-C14:0CoA) ⇌ 1-tetradecanoyl-sn-glycerol 3-phosphate + Coenzyme A | cytosol | - | U5E_RS14200 and U5E_RS13575 | -
TECA1SAI17: anteisoheptadecanoyl-lipoteichoic acid synthesis (n=24), linked, unsubstituted | 24 CDPglycerol + Diglucosyl-1,2 dianteisoheptadecanoylglycerol ⇌ Anteisoheptadecanoyllipoteichoic acid (n=24), linked, unsubstituted + 24 CMP + 24 proton | cytosol | 2.7.8.12 | - | -
TECA2SAI17: Anteisoheptadecanoyl-lipoteichoic acid synthesis n=24 linked glucose substituted | Anteisoheptadecanoyllipoteichoic acid (n=24), linked, unsubstituted + 24 UDPglucose ⇌ Anteisoheptadecanoyllipoteichoic acid (n=24), linked, glucose substituted + 24 proton + 24 UDP | cytosol | - | U5E_RS10345 or U5E_RS18355 or U5E_RS10350 | -
TECA3SAI17: Anteisoheptadecanoyl-lipoteichoic acid synthesis n=24 unlinked D-alanine substituted | Anteisoheptadecanoyllipoteichoic acid (n=24), linked, unsubstituted + 24 D-alanine + 24 ATP → Anteisoheptadecanoyllipoteichoic acid (n=24), linked, D-alanine substituted + 24 AMP + 24 Water + 24 Diphosphate | cytosol | - | U5E_RS12065 | -
TECA5SAI17: anteisoheptadecanoyl-lipoteichoic acid synthesis (n=24), linked, N-acetylglucosamine substituted | Anteisoheptadecanoyllipoteichoic acid (n=24), linked, unsubstituted + 24 UDP-N-acetyl-alpha-D-glucosamine(2-) ⇌ Anteisoheptadecanoyllipoteichoic acid (n=24), linked, N-acetyl-D-glucosamine + 24 proton + 24 UDP | cytosol | 2.7.8.- | U5E_RS11245 | -
TECA2S140: Myristoyl-lipoteichoic acid synthesis n=24 linked glucose substituted | Myristoyllipoteichoic acid (n=24), linked, unsubstituted + 24 UDPglucose ⇌ 24 proton + Myristoyllipoteichoic acid (n=24), linked, glucose substituted + 24 UDP | cytosol | - | U5E_RS10350 or U5E_RS18355 or U5E_RS10345 | -
TECA2S160: Palmitoyl-lipoteichoic acid synthesis n=24 linked glucose substituted | Palmitoyllipoteichoic acid (n=24), linked, unsubstituted + 24 UDPglucose ⇌ 24 proton + Palmitoyllipoteichoic acid (n=24), linked, glucose substituted + 24 UDP | cytosol | - | U5E_RS18355 or U5E_RS10345 or U5E_RS10350 | -
TECA2SAI15: Anteisopentadecanoyl-lipoteichoic acid synthesis n=24 linked glucose substituted | Anteisopentadecanoyllipoteichoic acid (n=24), linked, unsubstituted + 24 UDPglucose ⇌ Anteisopentadecanoyllipoteichoic acid (n=24), linked, glucose substituted + 24 proton + 24 UDP | cytosol | - | U5E_RS10350 or U5E_RS18355 or U5E_RS10345 | -
TECA2SI14: Isotetradecanoyl-lipoteichoic acid synthesis n=24 linked glucose substituted | Isotetradecanoyllipoteichoic acid (n=24), linked, unsubstituted + 24 UDPglucose ⇌ 24 proton + Isotetradecanoyllipoteichoic acid (n=24), linked, glucose substituted + 24 UDP | cytosol | - | U5E_RS10350 or U5E_RS10345 or U5E_RS18355 | -
TECA2SI15: Isopentadecanoyl-lipoteichoic acid synthesis n=24 linked glucose substituted | Isopentadecanoyllipoteichoic acid (n=24), linked, unsubstituted + 24 UDPglucose ⇌ 24 proton + Isopentadecanoyllipoteichoic acid (n=24), linked, glucose substituted + 24 UDP | cytosol | - | U5E_RS10350 or U5E_RS10345 or U5E_RS18355 | -
TECA2SI16: Isohexadecanoyl-lipoteichoic acid synthesis n=24 linked glucose substituted | Isohexadecanoyllipoteichoic acid (n=24), linked, unsubstituted + 24 UDPglucose ⇌ 24 proton + Isohexadecanoyllipoteichoic acid (n=24), linked, glucose substituted + 24 UDP | cytosol | - | U5E_RS10350 or U5E_RS10345 or U5E_RS18355 | -
TECA3S140: Myristoyl-lipoteichoic acid synthesis n=24 unlinked D-alanine substituted | 24 D-alanine + 24 ATP + Myristoyllipoteichoic acid (n=24), linked, unsubstituted → 24 AMP + 24 Water + Myristoyllipoteichoic acid (n=24), linked, D-alanine substituted + 24 Diphosphate | cytosol | - | U5E_RS12065 | -
TECA3S160: Palmitoyl-lipoteichoic acid synthesis n=24 unlinked D-alanine substituted | 24 D-alanine + 24 ATP + Palmitoyllipoteichoic acid (n=24), linked, unsubstituted → 24 AMP + 24 Water + Palmitoyllipoteichoic acid (n=24), linked, D-alanine substituted + 24 Diphosphate | cytosol | - | U5E_RS12065 | -
TECA3SAI15: Anteisopentadecanoyl-lipoteichoic acid synthesis n=24 unlinked D-alanine substituted | Anteisopentadecanoyllipoteichoic acid (n=24), linked, unsubstituted + 24 D-alanine + 24 ATP → Anteisopentadecanoyllipoteichoic acid (n=24), linked, D-alanine substituted + 24 AMP + 24 Water + 24 Diphosphate | cytosol | - | U5E_RS12065 | -
TECA3SI14: Isotetradecanoyl-lipoteichoic acid synthesis n=24 unlinked D-alanine substituted | 24 D-alanine + 24 ATP + Isotetradecanoyllipoteichoic acid (n=24), linked, unsubstituted → 24 AMP + 24 Water + Isotetradecanoyllipoteichoic acid (n=24), linked, D-alanine substituted + 24 Diphosphate | cytosol | - | U5E_RS12065 | -
TECA3SI15: Isopentadecanoyl-lipoteichoic acid synthesis n=24 unlinked D-alanine substituted | 24 D-alanine + 24 ATP + Isopentadecanoyllipoteichoic acid (n=24), linked, unsubstituted → 24 AMP + 24 Water + Isopentadecanoyllipoteichoic acid (n=24), linked, D-alanine substituted + 24 Diphosphate | cytosol | - | U5E_RS12065 | -
TECA3SI16: Isohexadecanoyl-lipoteichoic acid synthesis n=24 unlinked D-alanine substituted | 24 D-alanine + 24 ATP + Isohexadecanoyllipoteichoic acid (n=24), linked, unsubstituted → 24 AMP + 24 Water + Isohexadecanoyllipoteichoic acid (n=24), linked, D-alanine substituted + 24 Diphosphate | cytosol | - | U5E_RS12065 | -
TECA5S140: myristoyl-lipoteichoic acid synthesis (n=24), linked, N-acetylglucosamine substituted | Myristoyllipoteichoic acid (n=24), linked, unsubstituted + 24 UDP-N-acetyl-alpha-D-glucosamine(2-) ⇌ 24 proton + Myristoyllipoteichoic acid (n=24), linked, N-acetyl-D-glucosamine + 24 UDP | cytosol | 2.7.8.- | U5E_RS11245 | -
TECA5S160: palmitoyl-lipoteichoic acid synthesis (n=24), linked, N-acetylglucosamine substituted | Palmitoyllipoteichoic acid (n=24), linked, unsubstituted + 24 UDP-N-acetyl-alpha-D-glucosamine(2-) ⇌ 24 proton + Palmitoyllipoteichoic acid (n=24), linked, N-acetyl-D-glucosamine + 24 UDP | cytosol | 2.7.8.- | U5E_RS11245 | -
TECA5SAI15: anteisopentadecanoyl-lipoteichoic acid synthesis (n=24), linked, N-acetylglucosamine substituted | Anteisopentadecanoyllipoteichoic acid (n=24), linked, unsubstituted + 24 UDP-N-acetyl-alpha-D-glucosamine(2-) ⇌ Anteisopentadecanoyllipoteichoic acid (n=24), linked, N-acetyl-D-glucosamine + 24 proton + 24 UDP | cytosol | 2.7.8.- | U5E_RS11245 | -
TECA5SI14: isotetradecanoyl-lipoteichoic acid synthesis (n=24), linked, N-acetylglucosamine substituted | Isotetradecanoyllipoteichoic acid (n=24), linked, unsubstituted + 24 UDP-N-acetyl-alpha-D-glucosamine(2-) ⇌ 24 proton + Isotetradecanoyllipoteichoic acid (n=24), linked, N-acetyl-D-glucosamine + 24 UDP | cytosol | 2.7.8.- | U5E_RS11245 | -
TECA5SI15: isopentadecanoyl-lipoteichoic acid synthesis (n=24), linked, N-acetylglucosamine substituted | Isopentadecanoyllipoteichoic acid (n=24), linked, unsubstituted + 24 UDP-N-acetyl-alpha-D-glucosamine(2-) ⇌ 24 proton + Isopentadecanoyllipoteichoic acid (n=24), linked, N-acetyl-D-glucosamine + 24 UDP | cytosol | 2.7.8.- | U5E_RS11245 | -
TECA5SI16: isohexadecanoyl-lipoteichoic acid synthesis (n=24), linked, N-acetylglucosamine substituted | Isohexadecanoyllipoteichoic acid (n=24), linked, unsubstituted + 24 UDP-N-acetyl-alpha-D-glucosamine(2-) ⇌ 24 proton + Isohexadecanoyllipoteichoic acid (n=24), linked, N-acetyl-D-glucosamine + 24 UDP | cytosol | 2.7.8.- | U5E_RS11245 | -
UAPGR: UDP-N-acetylenolpyruvoylglucosamine reductase | proton + Nicotinamide adenine dinucleotide phosphate - reduced + UDP-N-acetyl-3-O-(1-carboxyvinyl)-D-glucosamine → Nicotinamide adenine dinucleotide phosphate + UDP-N-acetylmuramate | cytosol | 1.1.1.158 | U5E_RS11200 | -
UAMAS: UDP-N-acetylmuramoyl-L-alanine synthetase | L-alanine + ATP + UDP-N-acetylmuramate → ADP + proton + hydrogenphosphate + UDP-N-acetylmuramoyl-L-alanine | cytosol | 6.3.2.8 | U5E_RS16400 | -
UAMAGS: UDP-N-acetylmuramoyl-L-alanyl-D-glutamate synthetase | ATP + D-Glutamate + UDP-N-acetylmuramoyl-L-alanine → ADP + proton + hydrogenphosphate + UDP-N-acetylmuramoyl-L-alanyl-D-glutamate | cytosol | 6.3.2.9 | U5E_RS13350 | -
UAAGDS: UDP-N-acetylmuramoyl-L-alanyl-D-glutamyl-meso-2,6-diaminopimelate synthetase | meso-2,6-Diaminoheptanedioate + ATP + UDP-N-acetylmuramoyl-L-alanyl-D-glutamate → ADP + proton + hydrogenphosphate + UDP-N-acetylmuramoyl-L-alanyl-D-gamma-glutamyl-meso-2,6-diaminopimelate | cytosol | 6.3.2.13 | - | -
UGMDDS: UDP-N-acetylmuramoyl-L-alanyl-D-glutamyl-meso-2,6-diaminopimeloyl-D-alanyl-D-alanine synthetase | D-Alanyl-D-alanine + ATP + UDP-N-acetylmuramoyl-L-alanyl-D-gamma-glutamyl-meso-2,6-diaminopimelate → ADP + proton + hydrogenphosphate + UDP-N-acetylmuramoyl-L-alanyl-D-glutamyl-meso-2,6-diaminopimeloyl-D-alanyl-D-alanine | cytosol | 6.3.2.15 | - | -
UDCPDPS: Undecaprenyl diphosphate synthase | Farnesyl diphosphate + 8 Isopentenyl diphosphate → 8 Diphosphate + Undecaprenyl diphosphate | cytosol | 2.5.1.31 | U5E_RS13735 | -
URFGTT | 2-Octaprenyl-6-methoxy-1,4-benzoquinone + S-Adenosyl-L-methionine → 2-Octaprenyl-3-methyl-6-methoxy-1,4-benzoquinone + S-Adenosyl-L-homocysteine + proton | cytosol | 2.1.1.- | 1158462.3.2134_13.peg or 1158462.3.969_13.peg | -

Genes: U5E_RS11245, U5E_RS12055, U5E_RS12050, U5E_RS12065, U5E_RS12060, U5E_RS10710, 1158462.3.1175_5_4.peg, U5E_RS13975, U5E_RS13575, U5E_RS14200, U5E_RS12465, U5E_RS13345, U5E_RS16350, U5E_RS14665, 1158462.3.167_3.peg, 1158462.3.496_3.peg, U5E_RS10345, U5E_RS18355, U5E_RS10350, U5E_RS17215, U5E_RS10700, U5E_RS17210, U5E_RS10705, U5E_RS08250, U5E_RS14515, U5E_RS13350, U5E_RS16400, U5E_RS11200, U5E_RS10930, U5E_RS17760, U5E_RS13735, 1158462.3.2134_13.peg, 1158462.3.969_13.peg